SRR22360828_bin.6 (ParkinsonLab/Chicken_microbiome): palmitate biosynthesis I (type I fatty acid synthase)
Organism: an organism or community that the file does not name
40 reactions and 6 genes.

1. Butyryl-[acyl-carrier protein]:malonyl-CoA C-acyltransferase(decarboxylating, oxoacyl- and enoyl-reducing), EC 1.3.1.9
   H+ + NADH + But-2-enoyl-[acyl-carrier protein] => NAD + Butyryl-ACP  (cytosol)
   Genes: k141_36052_391_1158

2. butyryl-[acyl-carrier protein]:malonyl-[acyl-carrier-protein] C-acyltransferase (decarboxylating), EC 2.3.1.179, 2.3.1.41
   H+ + Butyryl-ACP + Malonyl-acyl-carrierprotein- => CO2 + 3-Oxohexanoyl-[acp] + ACP  (cytosol)
   Genes: k141_48953_1227_166 or k141_65841_773_3

3. (3R)-3-Hydroxyhexanoyl-[acyl-carrier-protein]:NADP+ oxidoreductase, EC 1.1.1.100
   NADP + D-3-Hydroxyhexanoyl-[acp] <=> H+ + NADPH + 3-Oxohexanoyl-[acp]  (cytosol)
   Genes: k141_75612_1238_495

4. acetyl-CoA:[acyl-carrier-protein] S-acetyltransferase, EC 2.3.1.180
   Acetyl-CoA + ACP <=> CoA + Acetyl-ACP  (cytosol)
   Genes: k141_65841_773_3

5. Acyl-[acyl-carrier-protein]:malonyl-[acyl-carrier-protein] C-acyltransferase (decarboxylating), EC 2.3.1.179, 2.3.1.41
   H+ + Malonyl-acyl-carrierprotein- + Acetyl-ACP => CO2 + Acetoacetyl-ACP + ACP  (cytosol)
   Genes: k141_48953_1227_166 or k141_65841_773_3

6. (3R)-3-Hydroxybutanoyl-[acyl-carrier protein]:NADP+ oxidoreductase, EC 1.1.1.100
   NADP + (R)-3-Hydroxybutanoyl-[acyl-carrier protein] <=> H+ + NADPH + Acetoacetyl-ACP  (cytosol)
   Genes: k141_75612_1238_495

7. Malonyl-CoA:[acyl-carrier-protein] S-malonyltransferase, EC 2.3.1.39
   Malonyl-CoA + ACP => CoA + Malonyl-acyl-carrierprotein-  (cytosol)
   Genes: k141_75612_2193_1252

8. Octanoyl-[acyl-carrier protein]:malonyl-[acyl-carrier-protein] C-acyltransferase (decarboxylating), EC 2.3.1.179, 2.3.1.41
   H+ + Octanoyl-ACP + Malonyl-acyl-carrierprotein- => CO2 + 3-oxodecanoyl-acp + ACP  (cytosol)
   Genes: k141_48953_1227_166 or k141_65841_773_3

9. (3R)-3-Hydroxydecanoyl-[acyl-carrier-protein]:NADP+ oxidoreductase, EC 1.1.1.100
   H+ + NADPH + 3-oxodecanoyl-acp => NADP + (R)-3-Hydroxydecanoyl-[acyl-carrier protein]  (cytosol)
   Genes: k141_75612_1238_495

10. (3R)-3-Hydroxybutanoyl-[acyl-carrier-protein] hydro-lyase, EC 4.2.1.59, 4.2.1.58, 4.2.1.60, 4.2.1.61
   (R)-3-Hydroxydecanoyl-[acyl-carrier protein] <=> H2O + (2E)-Decenoyl-[acp]  (cytosol)

11. Decanoyl-[acyl-carrier protein]:malonyl-CoA C-acyltransferase(decarboxylating, oxoacyl- and enoyl-reducing), EC 1.3.1.9
   H+ + NADH + (2E)-Decenoyl-[acp] => NAD + Decanoyl-ACP  (cytosol)
   Genes: k141_36052_391_1158

12. Decanoyl-[acyl-carrier protein]:malonyl-[acyl-carrier-protein] C-acyltransferase (decarboxylating), EC 2.3.1.179, 2.3.1.41
   H+ + Decanoyl-ACP + Malonyl-acyl-carrierprotein- => CO2 + 3-oxododecanoyl-acp + ACP  (cytosol)
   Genes: k141_48953_1227_166 or k141_65841_773_3

13. (3R)-3-Hydroxydodecanoyl-[acyl-carrier-protein]:NADP+ oxidoreductase, EC 1.1.1.100
   NADP + D-3-Hydroxydodecanoyl-[acp] <=> H+ + NADPH + 3-oxododecanoyl-acp  (cytosol)
   Genes: k141_75612_1238_495

14. fatty-acyl-ACP hydrolase, EC 3.1.2.14
   H2O + Decanoyl-ACP => H+ + ACP + Decanoate  (cytosol)

15. Decanoyl-[acyl-carrier protein]:malonyl-CoA C-acyltransferase(decarboxylating, oxoacyl- and enoyl-reducing and thioester-hydrolysing), EC 1.3.1.39, 1.3.1.10
   H+ + NADPH + (2E)-Decenoyl-[acp] => NADP + Decanoyl-ACP  (cytosol)
   Genes: k141_36052_394_1152

16. Tetradecanoyl-[acyl-carrier protein]:malonyl-[acyl-carrier-protein] C-acyltransferase (decarboxylating), EC 2.3.1.179, 2.3.1.41
   H+ + Myristoyl-ACP + Malonyl-acyl-carrierprotein- => CO2 + 3-oxohexadecanoyl-acp + ACP  (cytosol)
   Genes: k141_48953_1227_166 or k141_65841_773_3

17. (3R)-3-Hydroxypalmitoyl-[acyl-carrier-protein]:NADP+ oxidoreductase, EC 1.1.1.100
   NADP + R-3-hydroxypalmitoyl-acyl-carrierprotein- <=> H+ + NADPH + 3-oxohexadecanoyl-acp  (cytosol)
   Genes: k141_75612_1238_495

18. dodecanoyl-[acyl-carrier-protein]:malonyl-[acyl-carrier-protein] C-acyltransferase (decarboxylating), EC 2.3.1.179, 2.3.1.41
   H+ + Dodecanoyl-ACP + Malonyl-acyl-carrierprotein- => CO2 + 3-oxotetradecanoyl-acp + ACP  (cytosol)
   Genes: k141_48953_1227_166 or k141_65841_773_3

19. (3R)-3-Hydroxytetradecanoyl-[acyl-carrier-protein]:NADP+ oxidoreductase, EC 1.1.1.100
   NADP + HMA <=> H+ + NADPH + 3-oxotetradecanoyl-acp  (cytosol)
   Genes: k141_75612_1238_495

20. hexanoyl-[acyl-carrier protein]:malonyl-[acyl-carrier-protein] C-acyltransferase (decarboxylating), EC 2.3.1.179, 2.3.1.41
   H+ + Hexanoyl-ACP + Malonyl-acyl-carrierprotein- => CO2 + 3-oxooctanoyl-acp + ACP  (cytosol)
   Genes: k141_48953_1227_166 or k141_65841_773_3

21. (3R)-3-Hydroxyoctanoyl-[acyl-carrier-protein]:NADP+ oxidoreductase, EC 1.1.1.100
   NADP + (R)-3-Hydroxyoctanoyl-[acyl-carrier protein] <=> H+ + NADPH + 3-oxooctanoyl-acp  (cytosol)
   Genes: k141_75612_1238_495

22. Dodecanoyl-[acyl-carrier protein]:malonyl-CoA C-acyltransferase(decarboxylating, oxoacyl- and enoyl-reducing), EC 1.3.1.9
   H+ + NADH + (2E)-Dodecenoyl-[acp] => NAD + Dodecanoyl-ACP  (cytosol)
   Genes: k141_36052_391_1158

23. Dodecanoyl-[acyl-carrier-protein] hydrolase, EC 3.1.2.14
   H2O + Dodecanoyl-ACP => H+ + ACP + ddca  (cytosol)

24. (3R)-3-Hydroxybutanoyl-[acyl-carrier-protein] hydro-lyase, EC 4.2.1.59, 4.2.1.58, 4.2.1.60, 4.2.1.61
   D-3-Hydroxyhexanoyl-[acp] <=> H2O + (2E)-Hexenoyl-[acp]  (cytosol)

25. Hexanoyl-[acyl-carrier protein]:malonyl-CoA C-acyltransferase(decarboxylating, oxoacyl- and enoyl-reducing), EC 1.3.1.9
   H+ + NADH + (2E)-Hexenoyl-[acp] => NAD + Hexanoyl-ACP  (cytosol)
   Genes: k141_36052_391_1158

26. Hexanoyl-[acyl-carrier protein]:oxoacyl- and enoyl-reducing and thioester-hydrolysing), EC 1.3.1.39, 1.3.1.10
   H+ + NADPH + (2E)-Hexenoyl-[acp] => NADP + Hexanoyl-ACP  (cytosol)
   Genes: k141_36052_394_1152

27. (3R)-3-Hydroxypalmitoyl-[acyl-carrier-protein] hydro-lyase, EC 4.2.1.59, 4.2.1.58, 4.2.1.60, 4.2.1.61
   R-3-hydroxypalmitoyl-acyl-carrierprotein- <=> H2O + (2E)-Hexadecenoyl-[acp]  (cytosol)

28. Hexadecanoyl-[acyl-carrier protein]:malonyl-CoA C-acyltransferase(decarboxylating, oxoacyl- and enoyl-reducing), EC 1.3.1.9
   H+ + NADH + (2E)-Hexadecenoyl-[acp] => NAD + hexadecanoyl-acp  (cytosol)
   Genes: k141_36052_391_1158

29. Hexadecanoyl-[acyl-carrier protein:malonyl-CoA C-acyltransferase(decarboxylating, oxoacyl- and enoyl-reducing and thioester-hydrolysing), EC 1.3.1.39, 1.3.1.10
   H+ + NADPH + (2E)-Hexadecenoyl-[acp] => NADP + hexadecanoyl-acp  (cytosol)
   Genes: k141_36052_394_1152

30. (3R)-3-Hydroxybutanoyl-[acyl-carrier-protein] hydro-lyase, EC 4.2.1.59, 4.2.1.58, 4.2.1.60, 4.2.1.61
   (R)-3-Hydroxyoctanoyl-[acyl-carrier protein] => H2O + (2E)-Octenoyl-[acp]  (cytosol)

31. Octanoyl-[acyl-carrier protein]:malonyl-CoA C-acyltransferase(decarboxylating, oxoacyl- and enoyl-reducing), EC 1.3.1.9
   H+ + NADH + (2E)-Octenoyl-[acp] => NAD + Octanoyl-ACP  (cytosol)
   Genes: k141_36052_391_1158

32. fatty-acyl-ACP hydrolase, EC 3.1.2.14
   H2O + Octanoyl-ACP => H+ + ACP + octanoate  (cytosol)

33. Octanoyl-[acyl-carrier protein]:malonyl-CoA C-acyltransferase(decarboxylating, oxoacyl- and enoyl-reducing and thioester-hydrolysing), EC 1.3.1.39, 1.3.1.10
   H+ + NADPH + (2E)-Octenoyl-[acp] => NADP + Octanoyl-ACP  (cytosol)
   Genes: k141_36052_394_1152

34. (3R)-3-Hydroxypalmitoyl-[acyl-carrier-protein] hydro-lyase, EC 4.2.1.59, 4.2.1.58, 4.2.1.60, 4.2.1.61
   HMA <=> H2O + (2E)-Tetradecenoyl-[acp]  (cytosol)

35. Tetradecanoyl-[acyl-carrier protein]:malonyl-CoA C-acyltransferase(decarboxylating, oxoacyl- and enoyl-reducing), EC 1.3.1.9
   H+ + NADH + (2E)-Tetradecenoyl-[acp] => NAD + Myristoyl-ACP  (cytosol)
   Genes: k141_36052_391_1158

36. fatty-acyl-ACP hydrolase, EC 3.1.2.14
   H2O + Myristoyl-ACP => H+ + ACP + Myristic acid  (cytosol)

37. Tetradecanoyl-[acyl-carrier protein]:malonyl-CoA C-acyltransferase(decarboxylating, oxoacyl- and enoyl-reducing and thioester-hydrolysing), EC 1.3.1.39, 1.3.1.10
   H+ + NADPH + (2E)-Tetradecenoyl-[acp] => NADP + Myristoyl-ACP  (cytosol)
   Genes: k141_36052_394_1152

38. Dodecanoyl-[acyl-carrier protein]: malonyl-CoA C-acyltransferase(decarboxylating, oxoacyl- and enoyl-reducing and thioester-hydrolysing), EC 1.3.1.39, 1.3.1.10
   H+ + NADPH + (2E)-Dodecenoyl-[acp] => NADP + Dodecanoyl-ACP  (cytosol)
   Genes: k141_36052_394_1152

39. fatty-acyl-ACP hydrolase, EC 3.1.2.14
   H2O + Octadecanoyl-ACP => H+ + ACP + ocdca  (cytosol)

40. RXN-9548, EC 3.1.2.14
   H2O + Stearoyl-[acyl-carrier protein] => H+ + ACP + ocdca  (cytosol)